blankName (saracardoso/Metabolic_Models): Carnitine shuttle (cytosolic)
Organism: Homo sapiens
56 reactions and 3 genes.

- CoA + O-acetylcarnitine -> acetyl-CoA + L-carnitine in the cytosol. MAR02591 (EC 2.3.1.21), encoded by CPT1A or CPT1C or CPT1B. PMID 14598172, 2351134, 6361812, 8132483. Closed in the default model.
- butyryl-CoA + L-carnitine <-> CoA + O-butanoylcarnitine in the cytosol. MAR00159 (EC 2.3.1.21), encoded by CPT1A or CPT1C or CPT1B. PMID 12133002, 4475632, 5810070.
- CoA + malonyl-carnitin <-> L-carnitine + malonyl-CoA in the cytosol. MAR02599 (EC 2.3.1.21), encoded by CPT1A or CPT1C or CPT1B. PMID 1735445, 1988962, 2355017, 6361812, 7892212.
- CoA + tridecanoylcarnitine <-> L-carnitine + tridecanoyl-CoA in the cytosol. MAR02605 (EC 2.3.1.21), encoded by CPT1A or CPT1C or CPT1B.
- (9E)-tetradecenoyl-CoA + L-carnitine <-> CoA + tetradecenoylcarnitine(5) in the cytosol. MAR02611 (EC 2.3.1.21), encoded by CPT1A or CPT1C or CPT1B.
- (7Z)-tetradecenoyl-CoA + L-carnitine <-> CoA + tetradecenoylcarnitine(7) in the cytosol. MAR02614 (EC 2.3.1.21), encoded by CPT1A or CPT1C or CPT1B.
- 5-tetradecenoyl-CoA + L-carnitine <-> CoA + tetradecenoylcarnitine(9) in the cytosol. MAR02620 (EC 2.3.1.21), encoded by CPT1A or CPT1C or CPT1B.
- CoA + pentadecanoylcarnitine <-> L-carnitine + pentadecanoyl-CoA in the cytosol. MAR02623 (EC 2.3.1.21), encoded by CPT1A or CPT1C or CPT1B.
- 7-hexadecenoyl-CoA + L-carnitine -> CoA + hexadecenoylcarnitine(9) in the cytosol. MAR02633 (EC 2.3.1.21), encoded by CPT1A or CPT1C or CPT1B. Closed in the default model.
- CoA + heptadecanoylcarnitine <-> heptadecanoyl-CoA + L-carnitine in the cytosol. MAR02642 (EC 2.3.1.21), encoded by CPT1A or CPT1C or CPT1B.
- (10Z)-heptadecenoyl-CoA + L-carnitine <-> CoA + heptadecenoylcarnitine(7) in the cytosol. MAR02648 (EC 2.3.1.21), encoded by CPT1A or CPT1C or CPT1B.
- 9-heptadecenoyl-CoA + L-carnitine <-> CoA + heptadecenoylcarnitine(8) in the cytosol. MAR02651 (EC 2.3.1.21), encoded by CPT1A or CPT1C or CPT1B.
- (13Z)-octadecenoyl-CoA + L-carnitine <-> CoA + octadecenoylcarnitine(5) in the cytosol. MAR02657 (EC 2.3.1.21), encoded by CPT1A or CPT1C or CPT1B.
- CoA + octadecenoylcarnitine(7) <-> cis-vaccenoyl-CoA + L-carnitine in the cytosol. MAR02660 (EC 2.3.1.21), encoded by CPT1A or CPT1C or CPT1B.
- CoA + L-oleoylcarnitine <-> L-carnitine + oleoyl-CoA in the cytosol. MAR02663 (EC 2.3.1.21), encoded by CPT1A or CPT1C or CPT1B. PMID 1735445, 1988962, 2355017, 6361812, 7892212.
- (9E)-octadecenoyl-CoA + L-carnitine -> (9E)-octadecenoylcarnitine + CoA in the cytosol. MAR02666 (EC 2.3.1.21), encoded by CPT1A or CPT1C or CPT1B. Closed in the default model.
- (7Z)-octadecenoyl-CoA + L-carnitine <-> CoA + octadecenoylcarnitine(11) in the cytosol. MAR02669 (EC 2.3.1.21), encoded by CPT1A or CPT1C or CPT1B.
- (6Z,9Z)-octadecadienoyl-CoA + L-carnitine -> (6Z,9Z)-octadecadienoylcarnitine + CoA in the cytosol. MAR02672 (EC 2.3.1.21), encoded by CPT1A or CPT1C or CPT1B. Closed in the default model.
- CoA + nonadecanoylcarnitine <-> L-carnitine + nonadecanoyl-CoA in the cytosol. MAR02675 (EC 2.3.1.21), encoded by CPT1A or CPT1C or CPT1B.
- CoA + eicosanoylcarnitine <-> eicosanoyl-CoA + L-carnitine in the cytosol. MAR02678 (EC 2.3.1.21), encoded by CPT1A or CPT1C or CPT1B.
- (13Z)-eicosenoyl-CoA + L-carnitine <-> CoA + eicosenoylcarnitine(7) in the cytosol. MAR02681 (EC 2.3.1.21), encoded by CPT1A or CPT1C or CPT1B.
- (11Z)-eicosenoyl-CoA + L-carnitine <-> CoA + eicosenoylcarnitine(9) in the cytosol. MAR02684 (EC 2.3.1.21), encoded by CPT1A or CPT1C or CPT1B.
- 9-eicosenoyl-CoA + L-carnitine <-> CoA + eicosenoylcarnitine(11) in the cytosol. MAR02687 (EC 2.3.1.21), encoded by CPT1A or CPT1C or CPT1B.
- (8Z,11Z)-eicosadienoyl-CoA + L-carnitine <-> (8Z,11Z)-eicosadienoylcarnitine + CoA in the cytosol. MAR02690 (EC 2.3.1.21), encoded by CPT1A or CPT1C or CPT1B.
- (5Z,8Z,11Z)-eicosatrienoyl-CoA + L-carnitine <-> (5Z,8Z,11Z)-eicosatrienoylcarnitine + CoA in the cytosol. MAR02693 (EC 2.3.1.21), encoded by CPT1A or CPT1C or CPT1B.
- CoA + heneicosanoylcarnitine <-> heneicosanoyl-CoA + L-carnitine in the cytosol. MAR02699 (EC 2.3.1.21), encoded by CPT1A or CPT1C or CPT1B.
- CoA + docosanoylcarnitine <-> docosanoyl-CoA + L-carnitine in the cytosol. MAR02702 (EC 2.3.1.21), encoded by CPT1A or CPT1C or CPT1B.
- (13Z)-docosenoyl-CoA + L-carnitine <-> CoA + docosenoylcarnitine in the cytosol. MAR02705 (EC 2.3.1.21), encoded by CPT1A or CPT1C or CPT1B.
- (11Z)-docosenoyl-CoA + L-carnitine <-> CoA + docosenoylcarnitine(11) in the cytosol. MAR02708 (EC 2.3.1.21), encoded by CPT1A or CPT1C or CPT1B.
- CoA + octadecatrienoylcarnitine <-> L-carnitine + linolenoyl-CoA in the cytosol. MAR02711 (EC 2.3.1.21), encoded by CPT1A or CPT1C or CPT1B.
- (6Z,9Z,12Z,15Z)-octadecatetraenoyl-CoA + L-carnitine <-> (6Z,9Z,12Z,15Z)-octadecatetraenoylcarnitine + CoA in the cytosol. MAR02714 (EC 2.3.1.21), encoded by CPT1A or CPT1C or CPT1B.
- (8Z,11Z,14Z,17Z)-eicosatetraenoyl-CoA + L-carnitine <-> (8Z,11Z,14Z,17Z)-eicosatetraenoylcarnitine + CoA in the cytosol. MAR02717 (EC 2.3.1.21), encoded by CPT1A or CPT1C or CPT1B.
- (5Z,8Z,11Z,14Z,17Z)-eicosapentaenoyl-CoA + L-carnitine <-> (5Z,8Z,11Z,14Z,17Z)-eicosapentaenoylcarnitine + CoA in the cytosol. MAR02720 (EC 2.3.1.21), encoded by CPT1A or CPT1C or CPT1B.
- (7Z,10Z,13Z,16Z,19Z)-docosapentaenoyl-CoA + L-carnitine <-> (7Z,10Z,13Z,16Z,19Z)-docosapentaenoylcarnitine + CoA in the cytosol. MAR02726 (EC 2.3.1.21), encoded by CPT1A or CPT1C or CPT1B.
- (4Z,7Z,10Z,13Z,16Z,19Z)-docosahexaenoyl-CoA + L-carnitine -> CoA + docosahexaenoylcarnitine in the cytosol. MAR02730 (EC 2.3.1.21), encoded by CPT1A or CPT1C or CPT1B. Closed in the default model.
- (11Z,14Z,17Z)-eicosatrienoyl-CoA + L-carnitine <-> (11Z,14Z,17Z)-eicosatrienoylcarnitine + CoA in the cytosol. MAR02733 (EC 2.3.1.21), encoded by CPT1A or CPT1C or CPT1B.
- 13,16,19-docosatrienoyl-CoA + L-carnitine <-> 13,16,19-docosatrienoylcarnitine + CoA in the cytosol. MAR02736 (EC 2.3.1.21), encoded by CPT1A or CPT1C or CPT1B.
- 10,13,16,19-docosatetraenoyl-CoA + L-carnitine <-> 10,13,16,19-docosatetraenoylcarnitine + CoA in the cytosol. MAR02739 (EC 2.3.1.21), encoded by CPT1A or CPT1C or CPT1B.
- CoA + linoleic-carnitine <-> L-carnitine + linoleoyl-CoA in the cytosol. MAR02742 (EC 2.3.1.21), encoded by CPT1A or CPT1C or CPT1B. PMID 1735445, 1988962, 2355017, 6361812, 7892212.
- CoA + gamma-linolenoylcarnitine <-> gamma-linolenoyl-CoA + L-carnitine in the cytosol. MAR02746 (EC 2.3.1.21), encoded by CPT1A or CPT1C or CPT1B.
- CoA + eicosatrienoylcarnitine <-> dihomo-gamma-linolenoyl-CoA + L-carnitine in the cytosol. MAR02752 (EC 2.3.1.21), encoded by CPT1A or CPT1C or CPT1B.
- arachidonyl-carnitine + CoA <-> arachidonyl-CoA + L-carnitine in the cytosol. MAR02755 (EC 2.3.1.21), encoded by CPT1A or CPT1C or CPT1B. PMID 1735445, 1988962, 2355017, 6361812, 7892212.
- (7Z,10Z,13Z,16Z)-docosatetraenoyl-CoA + L-carnitine <-> CoA + ocosatetraenoylcarnitine in the cytosol. MAR02759 (EC 2.3.1.21), encoded by CPT1A or CPT1C or CPT1B.
- (4Z,7Z,10Z,13Z,16Z)-docosapentaenoyl-CoA + L-carnitine <-> (4Z,7Z,10Z,13Z,16Z)-docosapentaenoylcarnitine + CoA in the cytosol. MAR02762 (EC 2.3.1.21), encoded by CPT1A or CPT1C or CPT1B.
- (11Z,14Z)-eicosadienoyl-CoA + L-carnitine <-> CoA + eicosadienoylcarnitine in the cytosol. MAR02768 (EC 2.3.1.21), encoded by CPT1A or CPT1C or CPT1B.
- (13Z,16Z)-docosadienoyl-CoA + L-carnitine <-> (13Z,16Z)-docosadienoylcarnitine + CoA + H+ in the cytosol. MAR02771 (EC 2.3.1.21), encoded by CPT1A or CPT1C or CPT1B.
- 10,13,16-docosatrienoyl-CoA + L-carnitine <-> 10,13,16-docosatrienoylcarnitine + CoA in the cytosol. MAR02774 (EC 2.3.1.21), encoded by CPT1A or CPT1C or CPT1B.
- 12,15,18,21-tetracosatetraenoyl-CoA + L-carnitine <-> 12,15,18,21-tetracosatetraenoylcarnitine + CoA in the cytosol. MAR02877 (EC 2.3.1.21), encoded by CPT1A or CPT1C or CPT1B.
- CoA + L-octanoylcarnitine <-> L-carnitine + octanoyl-CoA in the cytosol. MAR03032 (EC 2.3.1.21), encoded by CPT1A or CPT1C or CPT1B. PMID 1735445, 1988962, 2355017, 6361812, 7892212.
- 4(R),8-dimethyl-nonanoyl-CoA + L-carnitine <-> 4,8-dimethylnonanoylcarnitine + CoA in the cytosol. MAR03521, no gene assigned.
- CoA + O-propanoylcarnitine -> L-carnitine + propanoyl-CoA in the cytosol. MAR02594 (EC 2.3.1.21), encoded by CPT1A or CPT1C or CPT1B. PMID 12133002, 4475632, 5810070. Closed in the default model.
- CoA + dodecanoylcarnitine -> lauroyl-CoA + L-carnitine in the cytosol. MAR02602 (EC 2.3.1.21), encoded by CPT1A or CPT1C or CPT1B. Closed in the default model.
- CoA + tetradecanoylcarnitine -> L-carnitine + myristoyl-CoA in the cytosol. MAR02608 (EC 2.3.1.21), encoded by CPT1A or CPT1C or CPT1B. Closed in the default model.
- CoA + L-palmitoylcarnitine -> L-carnitine + palmitoyl-CoA in the cytosol. MAR02626 (EC 2.3.1.21), encoded by CPT1A or CPT1C or CPT1B. PMID 1735445, 1988962, 2355017, 6361812, 7892212, 14517221, 9691089, 11790793, 14711372, 11356169, 9344464. Closed in the default model.
- CoA + palmitoleoyl-carnitine -> L-carnitine + palmitoleoyl-CoA in the cytosol. MAR02636 (EC 2.3.1.21), encoded by CPT1A or CPT1C or CPT1B. PMID 1735445, 1988962, 2355017, 6361812, 7892212. Closed in the default model.
- CoA + stearoylcarnitine -> L-carnitine + stearoyl-CoA in the cytosol. MAR02654 (EC 2.3.1.21), encoded by CPT1A or CPT1C or CPT1B. Closed in the default model.

Genes: CPT1A, CPT1C, CPT1B